Cardiolipin Biosynthesis CL(a-13:0/i-14:0/a-13:0/i-20:0) (SMP0045930, PW046836)

Organism: Homo sapiens
Category: Disease

Reactions and transport
1. NADH + Dihydroxyacetone phosphate + Hydrogen Ion => NAD + Glycerol 3-phosphate; catalysed by Glycerol-3-phosphate dehydrogenase [NAD(+)], cytoplasmic (GPD1)
2. Anteisotridecanoyl-CoA + Glycerol 3-phosphate => Coenzyme A + LPA(a-13:0/0:0); catalysed by Glycerol-3-phosphate acyltransferase 1, mitochondrial (GPAM)
3. LPA(a-13:0/0:0) + Isotetradecanoyl-CoA => Coenzyme A + PA(a-13:0/i-14:0); catalysed by 1-acyl-sn-glycerol-3-phosphate acyltransferase epsilon (AGPAT5)
4. Cytidine triphosphate + PA(a-13:0/i-14:0) => CDP-DG(a-13:0/i-14:0) + Pyrophosphate; catalysed by Phosphatidate cytidylyltransferase 2 (CDS2); EC 2.7.7.41
5. CDP-DG(a-13:0/i-14:0) + Glycerol 3-phosphate => Cytidine monophosphate + PGP(a-13:0/i-14:0); catalysed by CDP-diacylglycerol--glycerol-3-phosphate 3-phosphatidyltransferase, mitochondrial (PGS1); EC 2.7.8.5
6. Water + PGP(a-13:0/i-14:0) => PG(a-13:0/i-14:0) + Phosphate; catalysed by Phosphatidylglycerophosphatase and protein-tyrosine phosphatase 1 (PTPMT1)
7. CDP-DG(a-13:0/i-20:0) + PG(a-13:0/i-14:0) => Cytidine monophosphate + CL(a-13:0/i-14:0/a-13:0/i-20:0); catalysed by Cardiolipin synthase (CRLS1)

Linked pathways
Glycolysis via Dihydroxyacetone phosphate

Proteins
Phosphatidate cytidylyltransferase 2 (CDS2, O95674); Cardiolipin synthase (CRLS1, Q9UJA2); CDP-diacylglycerol--glycerol-3-phosphate 3-phosphatidyltransferase, mitochondrial (PGS1, Q32NB8); Glycerol-3-phosphate acyltransferase 1, mitochondrial (GPAM, Q9HCL2); Glycerol-3-phosphate dehydrogenase [NAD(+)], cytoplasmic (GPD1, P21695); Phosphatidylglycerophosphatase and protein-tyrosine phosphatase 1 (PTPMT1, Q8WUK0); 1-acyl-sn-glycerol-3-phosphate acyltransferase epsilon (AGPAT5, Q9NUQ2)

Metabolites
Anteisotridecanoyl-CoA; CDP-DG(a-13:0/i-14:0); CDP-DG(a-13:0/i-20:0); CL(a-13:0/i-14:0/a-13:0/i-20:0); Coenzyme A; Cytidine monophosphate; Cytidine triphosphate; Dihydroxyacetone phosphate; Glycerol 3-phosphate; Hydrogen Ion; Isotetradecanoyl-CoA; LPA(a-13:0/0:0); NAD; NADH; PA(a-13:0/i-14:0); PG(a-13:0/i-14:0); PGP(a-13:0/i-14:0); Phosphate; Pyrophosphate; Water

Description
Cardiolipin (CL) is an important component of the inner mitochondrial membrane where it constitutes about 20% of the total lipid composition. It is essential for the optimal function of numerous enzymes that are involved in mitochondrial energy metabolism. (Wikipedia) Cardiolipin biosynthesis occurs mainly in the mitochondria, but there also exists an alternative synthesis route for CDP-diacylglycerol that takes place in the endoplasmic reticulum. This second route may supplement this pathway. All membrane-localized enzymes are coloured dark green in the image. First, dihydroxyacetone phosphate (or glycerone phosphate) from glycolysis is used by the cytosolic enzyme glycerol-3-phosphate dehydrogenase [NAD(+)] to synthesize sn-glycerol 3-phosphate. Second, the mitochondrial outer membrane enzyme glycerol-3-phosphate acyltransferase esterifies an acyl-group to the sn-1 position of sn-glycerol 3-phosphate to form 1-acyl-sn-glycerol 3-phosphate (lysophosphatidic acid or LPA). Third, the enzyme 1-acyl-sn-glycerol-3-phosphate acyltransferase converts LPA into phosphatidic acid (PA or 1,2-diacyl-sn-glycerol 3-phosphate) by esterifying an acyl-group to the sn-2 position of the glycerol backbone. PA is then transferred to the inner mitochondrial membrane to continue cardiolipin synthesis. Fourth, magnesium-dependent phosphatidate cytidylyltransferase catalyzes the conversion of PA into CDP-diacylglycerol. Fifth, CDP-diacylglycerol--glycerol-3-phosphate 3-phosphatidyltransferase synthesizes phosphatidylglycerophosphate (PGP). Sixth, phosphatidylglycerophosphatase and protein-tyrosine phosphatase dephosphorylates PGP to form phosphatidylglycerol (PG). Last, cardiolipin synthase catalyzes the synthesis of cardiolipin by transferring a phosphatidyl group from a second CDP-diacylglycerol to PG. It requires a divalent metal cation cofactor. Newly synthesized cardiolipins undergo remodeling, a process carried out by the enzyme tafazzin. A mutated tafazzin gene disrupts this post-synthetic remodeling and causes Barth syndrome (BTHS), an X-linked human disease (PMID: 16973164). BTHS patients seem to lack acyl specificity and consequently, many potential cardiolipin species can exist (PMID: 16226238).

References
PMID 16678169, PMID 21173190, PMID 22409430, PMID 18238778, PMID 16460752, PMID 24549054, PMID 7772607, PMID 14702039, PMID 17974005